C_acetobutylicum (DriesClose/Validation-PaRMMoSaHN): L-phenylalanine degradation III
Organism: an organism or community that the file does not name
24 reactions and 15 genes.

1. L-Tryptophan:2-oxoglutarate aminotransferase, EC 2.6.1.1, 2.6.1.57, 2.6.1.27
   2-Oxoglutarate + L-Tryptophan ⇌ L-Glutamate + Indolepyruvate  (cytosol)
   Genes: BCPNCO_02110 or BCPNCO_05295 or BCPNCO_08855 or BCPNCO_09390 or BCPNCO_12185

2. L-Phenylalanine:2-oxoglutarate aminotransferase, EC 2.6.1.1, 2.6.1.57, 2.6.1.27
   2-Oxoglutarate + L-Phenylalanine ⇌ L-Glutamate + Phenylpyruvate  (cytosol)
   Genes: BCPNCO_02110 or BCPNCO_05295 or BCPNCO_08855 or BCPNCO_09390 or BCPNCO_12185

3. 5-Hydroxy-L-tryptophan:2-oxoglutarate aminotransferase, EC 2.6.1.1, 2.6.1.57, 2.6.1.27
   2-Oxoglutarate + 5-Hydroxy-L-tryptophan ⇌ L-Glutamate + 5-Hydroxyindolepyruvate  (cytosol)
   Genes: BCPNCO_02110 or BCPNCO_05295 or BCPNCO_08855 or BCPNCO_09390 or BCPNCO_12185

4. L-phenylalanine:pyruvate aminotransferase, EC 2.6.1.58
   Pyruvate + L-Phenylalanine ⇌ L-Alanine + Phenylpyruvate  (cytosol)

5. L-tyrosine:pyruvate aminotransferase, EC 2.6.1.58
   Pyruvate + L-Tyrosine ⇌ L-Alanine + p-hydroxyphenylpyruvate  (cytosol)

6. phenylpyruvate carboxy-lyase (phenylacetaldehyde-forming), EC 4.1.1.43
   H+ + Phenylpyruvate → CO2 + alpha-Tolualdehyde  (cytosol)
   Genes: BCPNCO_18665 or BCPNCO_19235

7. Phenylethylalcohol:NAD+ oxidoreductase, EC 1.1.1.1
   NAD + 2-phenylethanol ⇌ H+ + NADH + alpha-Tolualdehyde  (cytosol)
   Genes: BCPNCO_17245 or BCPNCO_19285 or BCPNCO_19935

8. 3-(indol-3-yl)pyruvate carboxy-lyase [(2-indol-3-yl)acetaldehyde-forming], EC 4.1.1.74
   H+ + Indolepyruvate → CO2 + Indoleacetaldehyde  (cytosol)
   Genes: BCPNCO_18665 or BCPNCO_19235

9. Ethanol:NAD+ oxidoreductase, EC 1.1.1.1
   NAD + Ethanol ⇌ H+ + NADH + Acetaldehyde  (cytosol)
   Genes: BCPNCO_17245 or BCPNCO_19285 or BCPNCO_19935

10. Glycerol:NAD+ oxidoreductase, EC 1.1.1.1
   NAD + Glycerol ⇌ H+ + NADH + D-Glyceraldehyde  (cytosol)
   Genes: BCPNCO_10105 or BCPNCO_17245 or BCPNCO_19285 or BCPNCO_19935

11. Retinol:NAD+ oxidoreductase, EC 1.1.1.1
   NAD + Retinol ⇌ H+ + NADH + Retinal  (cytosol)
   Genes: BCPNCO_17050 or BCPNCO_17245 or BCPNCO_19285 or BCPNCO_19935

12. Propane-1,3-diol:NAD+ 1-oxidoreductase, EC 1.1.1.1
   H+ + NADH + Propanal ⇌ NAD + Optal  (cytosol)
   Genes: BCPNCO_16855 or BCPNCO_16860 or BCPNCO_17245 or BCPNCO_19285 or BCPNCO_19415 or BCPNCO_19935

13. 4-Hydroxyphenylethanol:NAD+ oxidoreductase, EC 1.1.1.1
   NAD + Tyrosol ⇌ H+ + NADH + 4-Hydroxyphenylacetaldehyde  (cytosol)
   Genes: BCPNCO_17245 or BCPNCO_19285 or BCPNCO_19935

14. rxn03282, EC 1.1.1.1
   NAD + 5beta-Cholestane-3alpha,7alpha,26-triol ⇌ H+ + NADH + 3alpha,7alpha-Dihydroxy-5beta-cholestan-26-al  (cytosol)
   Genes: BCPNCO_17245 or BCPNCO_19285 or BCPNCO_19935

15. 3,4-Dihydroxyphenylethyleneglycol:NAD+ oxidoreductase, EC 1.1.1.1
   NAD + 3,4-Dihydroxyphenylethyleneglycol ⇌ H+ + NADH + 3,4-Dihydroxymandelaldehyde  (cytosol)
   Genes: BCPNCO_17245 or BCPNCO_19285 or BCPNCO_19935

16. 3-Methylbutanol:NAD(P) oxidoreductase, EC 1.1.1.1
   NAD + Isoamyl alcohol ⇌ H+ + NADH + 3-Methylbutanal  (cytosol)
   Genes: BCPNCO_17245 or BCPNCO_19285 or BCPNCO_19935

17. 1-hydroxymethylnaphthalene:NAD+ oxidoreductase, EC 1.1.1.1
   NAD + 1-Naphthalenemethanol ⇌ H+ + NADH + 1-Naphthaldehyde  (cytosol)
   Genes: BCPNCO_17245 or BCPNCO_19285 or BCPNCO_19935

18. (2-naphthyl)methanol:NAD+ oxidoreductase, EC 1.1.1.1
   NAD + (2-Naphthyl)methanol ⇌ H+ + NADH + 2-Naphthaldehyde  (cytosol)
   Genes: BCPNCO_17245 or BCPNCO_19285 or BCPNCO_19935

19. Trichloroethanol:NAD+ oxidoreductase, EC 1.1.1.1
   H+ + NADH + Chloral hydrate → H2O + NAD + Trichloroethanol  (cytosol)
   Genes: BCPNCO_17245 or BCPNCO_19285 or BCPNCO_19935

20. alcophosphamide:NAD+ oxidoreductase, EC 1.1.1.1
   H+ + NADH + Aldophosphamide ⇌ NAD + Alcophosphamide  (cytosol)
   Genes: BCPNCO_17245 or BCPNCO_19285 or BCPNCO_19935

21. 2-phenyl-1,3-propanediol monocarbamate:NAD+ oxidoreductase, EC 1.1.1.1
   NAD + 2-Phenyl-1,3-propanediol monocarbamate ⇌ H+ + NADH + 3-Carbamoyl-2-phenylpropionaldehyde  (cytosol)
   Genes: BCPNCO_17245 or BCPNCO_19285 or BCPNCO_19935

22. 4-hydroxy-5-phenyltetrahydro-1,3-oxazin-2-one:NAD+ oxidoreductase, EC 1.1.1.1
   NAD + 4-Hydroxy-5-phenyltetrahydro-1,3-oxazin-2-one ⇌ H+ + NADH + 5-Phenyl-1,3-oxazinane-2,4-dione  (cytosol)
   Genes: BCPNCO_17245 or BCPNCO_19285 or BCPNCO_19935

23. trans-3-Chloro-2-propene-1-ol:NAD+ oxidoreductase, EC 1.1.1.1
   NAD + trans-3-Chloro-2-propene-1-ol ⇌ H+ + NADH + 3-Chloroallyl aldehyde  (cytosol)
   Genes: BCPNCO_17245 or BCPNCO_19285 or BCPNCO_19935

24. cis-3-Chloro-2-propene-1-ol:NAD+ oxidoreductase, EC 1.1.1.1
   NAD + cis-3-Chloro-2-propene-1-ol ⇌ H+ + NADH + cis-3-Chloroallyl aldehyde  (cytosol)
   Genes: BCPNCO_17245 or BCPNCO_19285 or BCPNCO_19935

Genes: BCPNCO_02110, BCPNCO_05295, BCPNCO_08855, BCPNCO_09390, BCPNCO_12185, BCPNCO_17245, BCPNCO_19285, BCPNCO_19935, BCPNCO_10105, BCPNCO_18665, BCPNCO_19235, BCPNCO_17050, BCPNCO_16855, BCPNCO_16860, BCPNCO_19415